One subsystem of KBase model GCF_000008385.1, a genome-scale metabolic model of Wolbachia endosymbiont strain TRS of Brugia malayi: 10 reactions.
The model file names no subsystems; reactions are grouped by the subsystem or pathway that their identifiers have in BiGG, VMH, KEGG or MetaCyc, so a group may be only a fragment of its pathway.

reaction | equation | compartment | EC | gene rule | PMID
Phosphoenolpyruvate:D-erythrose-4-phosphate C-(1-carboxyvinyl)transferase (phosphate hydrolysing, 2-carboxy-2-oxoethyl-forming) | H2O + Phosphoenolpyruvate + D-Erythrose4-phosphate => Phosphate + DAHP | cytosol | 2.5.1.54, 4.1.2.15 | - | -
2-Dehydro-3-deoxy-D-arabino-heptonate 7-phosphate phosphate-lyase (cyclyzing) | DAHP => Phosphate + 5-Dehydroquinate | cytosol | 4.2.3.4 | - | -
3-Dehydroquinate hydro-lyase | 5-Dehydroquinate => H2O + 3-Dehydroshikimate | cytosol | 4.2.1.10 | - | -
Shikimate:NADP+ 3-oxidoreductase | NADPH + H+ + 3-Dehydroshikimate => NADP + Shikimate | cytosol | 1.1.1.25, 1.1.1.282 | - | -
ATP:shikimate 3-phosphotransferase | ATP + Shikimate => ADP + H+ + 3-phosphoshikimate | cytosol | 2.7.1.71 | - | -
Phosphoenolpyruvate:3-phosphoshikimate 5-O-(1-carboxyvinyl)-transferase | Phosphoenolpyruvate + 3-phosphoshikimate => Phosphate + 5-O--1-Carboxyvinyl-3-phosphoshikimate | cytosol | 2.5.1.19 | - | -
5-O-(1-Carboxyvinyl)-3-phosphoshikimate phosphate-lyase (chorismate-forming) | 5-O--1-Carboxyvinyl-3-phosphoshikimate => Phosphate + Chorismate | cytosol | 4.2.3.5 | - | -
Chorismate pyruvatemutase | Chorismate => Prephenate | cytosol | 5.4.99.5 | - | -
prephenate hydro-lyase (decarboxylating; phenylpyruvate-forming) | H+ + Prephenate => H2O + CO2 + Phenylpyruvate | cytosol | 4.2.1.51, 4.2.1.91 | - | -
3-Dehydroshikimate hydro-lyase | 3-Dehydroshikimate => H2O + Protocatechuate | cytosol | 4.2.1.118 | - | -

Subsystem: Phenylalanine, tyrosine and tryptophan biosynthesis